Stanieria-Cyanosphaera (paromita98/RECONSTRUCTION-OF-GENOME-SCALE-METABOLIC-MODEL): mycobacterial sulfolipid biosynthesis
Organism: Stanieria cyanosphaera
6 reactions and 4 genes.

reaction | equation | compartment | EC | gene rule | PMID
rxn06556_c0: Dodecanoyl-[acyl-carrier-protein] hydrolase | H2O + Dodecanoyl-ACP → H+ + ACP + ddca | cytosol | 3.1.2.21 | NC_019748_1_3321211_3323508 or NC_019748_1_4736581_4734368 or NC_019765_1_283490_285493 or NC_019765_1_302594_305059 | -
rxn08433_c0: fatty-acyl-ACP hydrolase | H2O + Decanoyl-ACP → H+ + ACP + Decanoate | cytosol | 3.1.2.14 | - | -
rxn08434_c0: fatty-acyl-ACP hydrolase | H2O + Myristoyl-ACP → H+ + ACP + Myristic acid | cytosol | 3.1.2.14 | - | -
rxn08438_c0: fatty-acyl-ACP hydrolase | H2O + Octanoyl-ACP → H+ + ACP + octanoate | cytosol | 3.1.2.14 | - | -
rxn09456_c0: fatty-acyl-ACP hydrolase | H2O + Octadecanoyl-ACP → H+ + ACP + ocdca | cytosol | 3.1.2.14 | - | -
rxn34724_c0: RXN-9548 | H2O + Stearoyl-[acyl-carrier protein] → H+ + ACP + ocdca | cytosol | 3.1.2.14 | - | -

Genes: NC_019748_1_3321211_3323508, NC_019748_1_4736581_4734368, NC_019765_1_283490_285493, NC_019765_1_302594_305059